One subsystem of Path2Models BMID000000140312, a genome-scale metabolic model of Brachyspira hyodysenteriae (strain ATCC 49526 / WA1): 3 reactions.
The model assigns no subsystems; reactions are grouped by the KEGG pathway of their KEGG reaction, so a group may be only a fragment of its pathway. Arrows are two-way because the pipeline did not curate directions.

1. L-Isoleucine:2-oxoglutarate aminotransferase, EC 2.6.1.42, 2.6.1.67
   2-oxoglutarate + L-isoleucine zwitterion <=> (S)-3-methyl-2-oxovalerate + L-glutamate  (intracellular)

2. L-Leucine:2-oxoglutarate aminotransferase, EC 2.6.1.42, 2.6.1.6, 2.6.1.67
   4-methyl-2-oxopentanoate + L-glutamate <=> L-leucine zwitterion + 2-oxoglutarate  (intracellular)

3. L-Valine:2-oxoglutarate aminotransferase, EC 2.6.1.42, 2.6.1.6
   3-methyl-2-oxobutanoate + L-glutamate <=> L-valine zwitterion + 2-oxoglutarate  (intracellular)

Subsystem: Glucosinolate biosynthesis